One subsystem of L_lactis_310 (DriesClose/Validation-PaRMMoSaHN), a genome-scale metabolic model of an organism or community that the file does not name: 9 reactions and 4 genes.

- NAD + Glycolate => H+ + Glyoxalate + NADH in the cytosol. Glycolate:NAD+ oxidoreductase (EC 1.1.1.29), encoded by MAHDIM_03335.
- Glyoxalate + L-Serine <=> Glycine + Hydroxypyruvate in the cytosol. L-Serine:glyoxylate aminotransferase (EC 2.6.1.45), encoded by MAHDIM_02840.
- H2O + Glycine + 5-10-Methylenetetrahydrofolate <=> L-Serine + Tetrahydrofolate in the cytosol. 5,10-Methylenetetrahydrofolate:glycine hydroxymethyltransferase (EC 2.1.2.1), encoded by MAHDIM_03505.
- L-Serine + H4MPT => H2O + Glycine + 5,10-Methylenetetrahydromethanopterin in the cytosol. 5,10-methylenetetrahydromethanopterin:glycine hydroxymethyltransferase (EC 2.1.2.1), encoded by MAHDIM_03505. Closed in the default model.
- NAD + Glycerate <=> H+ + NADH + Hydroxypyruvate in the cytosol. D-Glycerate:NAD+ 2-oxidoreductase (EC 1.1.1.29), encoded by MAHDIM_03335.
- ATP + Glycerate => H+ + 3-Phosphoglycerate + ADP in the cytosol. ATP:(R)-glycerate 3-phosphotransferase (EC 2.7.1.31), encoded by MAHDIM_05030.
- ATP + Glycerate => H+ + ADP + 2-Phospho-D-glycerate in the cytosol. ATP:(R)-glycerate 2-phosphotransferase (EC 2.7.1.31), encoded by MAHDIM_05030.
- Glycolate + Ubiquinone-8 => Glyoxalate + Ubiquinol-8 in the cytosol. Glycolate oxidase (EC 1.1.99.14), no gene assigned.
- H+ + FAD + Glycolate => Glyoxalate + FADH2 in the cytosol. Glycolate:(FAD) 2-oxidoreductase (EC 1.1.99.14), no gene assigned.

Genes: MAHDIM_02840, MAHDIM_03335, MAHDIM_03505, MAHDIM_05030

Subsystem: photorespiration III